One subsystem of model_Lplantarum (BioSystemsUM/merlinv4_paper), a genome-scale metabolic model of Lactiplantibacillus plantarum WCFS1: 10 reactions and 8 genes.

- 2-Oxoglutarate + L-Valine <-> L-Glutamate + 3-Methyl-2-oxobutanoic acid in the inside. L-Valine + 2-Oxoglutarate <=> 3-Methyl-2-oxobutanoic acid + L-Glutamate (EC 2.6.1.6, 2.6.1.42), encoded by lp_2390.
- ATP + N-((R)-Pantothenoyl)-L-cysteine <-> (R)-4'-Phosphopantothenoyl-L-cysteine + ADP in the inside. ATP + N-((R)-Pantothenoyl)-L-cysteine <=> ADP + (R)-4'-Phosphopantothenoyl-L-cysteine (EC 2.7.1.33), encoded by lp_0913.
- (R)-4'-Phosphopantothenoyl-L-cysteine <-> Pantetheine 4'-phosphate + CO2 in the inside. (R)-4'-Phosphopantothenoyl-L-cysteine <=> Pantetheine 4'-phosphate + CO2 (EC 4.1.1.36), encoded by lp_1614.
- ATP + Pantetheine <-> Pantetheine 4'-phosphate + ADP in the inside. ATP + Pantetheine <=> ADP + Pantetheine 4'-phosphate (EC 2.7.1.33, 2.7.1.34), encoded by lp_0913.
- Pantetheine 4'-phosphate + ATP <-> Diphosphate + Dephospho-CoA in the inside. ATP + Pantetheine 4'-phosphate <=> Diphosphate + Dephospho-CoA (EC 2.7.7.3), encoded by lp_2133.
- ATP + Dephospho-CoA <-> ADP + CoA in the inside. ATP + Dephospho-CoA <=> ADP + CoA (EC 2.7.1.24), encoded by lp_1510.
- D-4'-Phosphopantothenate + L-Cysteine + CTP <-> Diphosphate + CMP + (R)-4'-Phosphopantothenoyl-L-cysteine in the inside. CTP + D-4'-Phosphopantothenate + L-Cysteine <=> CMP + Diphosphate + (R)-4'-Phosphopantothenoyl-L-cysteine (EC 6.3.2.5), encoded by lp_1614.
- Pantothenate + ATP <-> ADP + D-4'-Phosphopantothenate in the inside. ATP + Pantothenate <=> ADP + D-4'-Phosphopantothenate (EC 2.7.1.33), encoded by lp_0913.
- L-Aspartate <-> beta-Alanine + CO2 in the inside. L-Aspartate <=> beta-Alanine + CO2 (EC 4.1.1.15, 4.1.1.11), encoded by lp_0579.
- (R)-Pantoate + NADP+ <-> H+ + NADPH + 2-Dehydropantoate in the inside. (R)-Pantoate + NADP+ <=> 2-Dehydropantoate + NADPH + H+ (EC 1.1.1.169), encoded by lp_2788 or lp_2532.

Subsystem: Pantothenate and CoA biosynthesis